Cardiolipin Biosynthesis CL(8:0/10:0/a-17:0/21:0) (SMP0304511)

Organism: Mus musculus
Category: Metabolite Pathway / Metabolic
Propagated by homology from SMP0226552

Description
Cardiolipin (CL) is an important component of the inner mitochondrial membrane where it constitutes about 20% of the total lipid composition. It is essential for the optimal function of numerous enzymes that are involved in mitochondrial energy metabolism (Wikipedia). Cardiolipin biosynthesis occurs mainly in the mitochondria, but there also exists an alternative synthesis route for CDP-diacylglycerol that takes place in the endoplasmic reticulum. This second route may supplement this pathway. All membrane-localized enzymes are coloured dark green in the image. First, dihydroxyacetone phosphate (or glycerone phosphate) from glycolysis is used by the cytosolic enzyme glycerol-3-phosphate dehydrogenase [NAD(+)] to synthesize sn-glycerol 3-phosphate. Second, the mitochondrial outer membrane enzyme glycerol-3-phosphate acyltransferase esterifies an acyl-group to the sn-1 position of sn-glycerol 3-phosphate to form 1-acyl-sn-glycerol 3-phosphate (lysophosphatidic acid or LPA). Third, the enzyme 1-acyl-sn-glycerol-3-phosphate acyltransferase converts LPA into phosphatidic acid (PA or 1,2-diacyl-sn-glycerol 3-phosphate) by esterifying an acyl-group to the sn-2 position of the glycerol backbone. PA is then transferred to the inner mitochondrial membrane to continue cardiolipin synthesis. Fourth, magnesium-dependent phosphatidate cytidylyltransferase catalyzes the conversion of PA into CDP-diacylglycerol. Fifth, CDP-diacylglycerol--glycerol-3-phosphate 3-phosphatidyltransferase synthesizes phosphatidylglycerophosphate (PGP). Sixth, phosphatidylglycerophosphatase and protein-tyrosine phosphatase dephosphorylates PGP to form phosphatidylglycerol (PG). Last, cardiolipin synthase catalyzes the synthesis of cardiolipin by transferring a phosphatidyl group from a second CDP-diacylglycerol to PG. It requires a divalent metal cation cofactor.

References
PMID 3027100, PMID 3755721, PMID 3015943